A KEGG organism pathway
Organism: Escherichia coli O18:K1:H7 UTI89 (UPEC) (Prokaryotes > Bacteria > Enterobacteria > Escherichia)
The steps and any description are KEGG's general ones. This genome's genes are matched to them by orthology.

Reactions
Geraniol => Geranial. Geraniol + NADP+ <=> Geranial + NADPH + H+ (R03581, EC 1.1.1.183). Catalysed by alcohol/geraniol dehydrogenase (NADP+): yjgB (UTI89_C4876).
7-Methyl-3-oxo-6-octenoyl-CoA => 5-Methylhex-4-enoyl-CoA. 7-Methyl-3-oxo-6-octenoyl-CoA + CoA <=> 5-Methylhex-4-enoyl-CoA + Acetyl-CoA (R08091, EC 2.3.1.16). Catalysed by acetyl-CoA acyltransferase: UTI89_C2626, fadA (UTI89_C4430).
(2E)-5-Methylhexa-2,4-dienoyl-CoA => 3-Hydroxy-5-methylhex-4-enoyl-CoA. (2E)-5-Methylhexa-2,4-dienoyl-CoA + H2O <=> 3-Hydroxy-5-methylhex-4-enoyl-CoA (R08093, EC 4.2.1.17). Catalysed by 3-hydroxyacyl-CoA dehydrogenase / enoyl-CoA hydratase / 3-hydroxybutyryl-CoA epimerase: UTI89_C2625; 3-hydroxyacyl-CoA dehydrogenase / enoyl-CoA hydratase / 3-hydroxybutyryl-CoA epimerase / enoyl-CoA isomerase: fadB (UTI89_C4431).
3-Hydroxy-5-methylhex-4-enoyl-CoA => 5-Methyl-3-oxo-4-hexenoyl-CoA. 3-Hydroxy-5-methylhex-4-enoyl-CoA + NAD+ <=> 5-Methyl-3-oxo-4-hexenoyl-CoA + NADH + H+ (R08094, EC 1.1.1.35). Catalysed by 3-hydroxyacyl-CoA dehydrogenase / enoyl-CoA hydratase / 3-hydroxybutyryl-CoA epimerase: UTI89_C2625; 3-hydroxyacyl-CoA dehydrogenase / enoyl-CoA hydratase / 3-hydroxybutyryl-CoA epimerase / enoyl-CoA isomerase: fadB.
5-Methyl-3-oxo-4-hexenoyl-CoA => 3-Methylcrotonyl-CoA. 5-Methyl-3-oxo-4-hexenoyl-CoA + CoA <=> 3-Methylcrotonyl-CoA + Acetyl-CoA (R08095, EC 2.3.1.16). Catalysed by acetyl-CoA acyltransferase: UTI89_C2626, fadA.
cis-2-Methyl-5-isopropylhexa-2,5-dienoyl-CoA => 3-Hydroxy-2,6-dimethyl-5-methylene-heptanoyl-CoA. cis-2-Methyl-5-isopropylhexa-2,5-dienoyl-CoA + H2O <=> 3-Hydroxy-2,6-dimethyl-5-methylene-heptanoyl-CoA (R06411, EC 4.2.1.17). Catalysed by 3-hydroxyacyl-CoA dehydrogenase / enoyl-CoA hydratase / 3-hydroxybutyryl-CoA epimerase: UTI89_C2625; 3-hydroxyacyl-CoA dehydrogenase / enoyl-CoA hydratase / 3-hydroxybutyryl-CoA epimerase / enoyl-CoA isomerase: fadB.
trans-2-Methyl-5-isopropylhexa-2,5-dienoyl-CoA => 3-Hydroxy-2,6-dimethyl-5-methylene-heptanoyl-CoA. trans-2-Methyl-5-isopropylhexa-2,5-dienoyl-CoA + H2O <=> 3-Hydroxy-2,6-dimethyl-5-methylene-heptanoyl-CoA (R06412, EC 4.2.1.17). Catalysed by 3-hydroxyacyl-CoA dehydrogenase / enoyl-CoA hydratase / 3-hydroxybutyryl-CoA epimerase: UTI89_C2625; 3-hydroxyacyl-CoA dehydrogenase / enoyl-CoA hydratase / 3-hydroxybutyryl-CoA epimerase / enoyl-CoA isomerase: fadB.
Nerol => cis-Citral. Nerol + NADP+ <=> cis-Citral + NADPH + H+ (R08083, EC 1.1.1.183). Catalysed by alcohol/geraniol dehydrogenase (NADP+): yjgB.

The pathway described above: Pinene, camphor and geraniol degradation - Escherichia coli O18:K1:H7 UTI89 (UPEC)
KEGG pathway eci00907
Class: Metabolism > Metabolism of terpenoids and polyketides
